1263011.0 (lanl/friendlyNets): Sulfur metabolism
Organism: Firmicutes bacterium CAG:238
3 reactions and 1 gene.
The model file names no subsystems; reactions are grouped by the subsystem or pathway that their identifiers have in BiGG, VMH, KEGG or MetaCyc, so a group may be only a fragment of its pathway.

- 3-phosphoadenylylsulfate + trdrd -> Adenosine 3-5-bisphosphate + H+ + Sulfite + trdox in the cytosol. adenosine 3',5'-bisphosphate,sulfite:oxidized-thioredoxin oxidoreductase (3'-phosphoadenosine-5'-phosphosulfate -forming) (EC 1.8.4.8), encoded by CDA90159.1.
- 2 Cytochrome c3+ + H2S -> S + H+ + 2 Cytochrome c2+ in the cytosol. hydrogen-sulfide:flavocytochrome c oxidoreductase (EC 1.8.2.3), no gene assigned.
- 5 H2O + 8 Cytochrome c3+ + H2S2O3 -> 2 Sulfate + 11 H+ + 8 Cytochrome c2+ in the cytosol. rxn40040_c0, no gene assigned.